One subsystem of Listeria grayi DSM 20601 (opencobra/cobratoolbox), a genome-scale metabolic model of Listeria grayi DSM 20601: 4 reactions and 2 genes.

- (S)-2-Acetolactate + H+ → (R)-Acetoin + CO2 in the cytosol. acetolactate decarboxylase (EC 4.1.1.5), encoded by 525367.9.peg.1661.
- (R)-Acetoin + CoA + NAD+ ⇌ acetaldehyde + Acetyl-CoA + H+ + NADH in the cytosol. acetoin dehydrogenase complex, no gene assigned.
- H2O + NAD+ + Succinic semialdehyde ⇌ 2 H+ + NADH + Succinate in the cytosol. succinate-semialdehyde dehydrogenase (NAD), reversible, encoded by 525367.9.peg.935.
- H2O + NADP+ + Succinic semialdehyde ⇌ 2 H+ + NADPH + Succinate in the cytosol. succinate-semialdehyde dehydrogenase (NADP), reversible, encoded by 525367.9.peg.935.

Subsystem: Butanoate metabolism